Carbapenem biosynthesis - Pseudoalteromonas sp. SM9913
KEGG pathway psm00332
Organism: Pseudoalteromonas sp. SM9913 (Prokaryotes > Bacteria > other Gammaproteobacteria > Pseudoalteromonas)
Derived from the reference map by orthology, which does not show that the pathway is active here.
Class: Metabolism > Biosynthesis of other secondary metabolites

Reactions
- L-Glutamate => L-Glutamyl 5-phosphate. ATP + L-Glutamate <=> ADP + L-Glutamyl 5-phosphate (R00239, EC 2.7.2.11). Catalysed by glutamate 5-kinase: proB (PSM_A2813), proB (PSM_A2428).
- L-Glutamyl 5-phosphate => L-Glutamate 5-semialdehyde. L-Glutamate 5-semialdehyde + Orthophosphate + NADP+ <=> L-Glutamyl 5-phosphate + NADPH + H+ (R03313, EC 1.2.1.41). Catalysed by glutamate-5-semialdehyde dehydrogenase: proA (PSM_A2812).
